Context-specific HBEC model from Recon3D via FASTCORE (MSBIDynamics/HMPV-Host-VBOF): Phenylalanine metabolism
Organism: Homo sapiens
10 reactions and 18 genes.
The model file names no subsystems; reactions are grouped by the subsystem or pathway that their identifiers have in BiGG, VMH, KEGG or MetaCyc, so a group may be only a fragment of its pathway.

reaction | equation | compartment | EC | gene rule | PMID
PHETA1m: L-Phenylalanine:2-oxoglutarate aminotransferase, mitochondria | 2-Oxoglutarate + L-Phenylalanine <-> L-Glutamate + Phenylpyruvate | mitochondria | 2.6.1.57, 2.6.1.5, 2.6.1.9, 2.6.1.1 | TAT or GOT2 | -
PHYCBOXL: L-Phenylalanine carboxy-lyase | H+ + L-Phenylalanine -> CO2 + Phenethylamine | cytosol | 4.1.1.53, 4.1.1.28 | DDC | -
PEAMNO: Phenethylamine oxidase | H2O + O2 + Phenethylamine -> Hydrogen peroxide + Ammonium + Phenylacetaldehyde | cytosol | 1.4.3.4, 1.4.3.22, 1.4.3.21, 1.4.3.6 | AOC2 or MAOA or AOC1 or MAOB or AOC2 | -
ALDD19x_P: Aldehyde dehydrogenase (phenylacetaldehyde, NADP) | H2O + NADP+ + Phenylacetaldehyde <-> 2 H+ + NADPH + Phenylacetic acid | cytosol | 1.2.1.19, 1.2.1.5 | ALDH3B1 or ALDH3A1 or ALDH3B2 or ALDH1A3 | -
r0546: Phenylacetaldehyde:NAD+ oxidoreductase Phenylalanine metabolism / Styrene degradation EC:1.2.1.5 EC:1.2.1.39 | H2O + NAD+ + Phenylacetaldehyde -> 2 H+ + NADH + Phenylacetic acid | mitochondria | 1.2.1.5, 1.2.1.39 | ALDH3B1 or ALDH3A1 or ALDH3B2 or ALDH1A3 | -
PACCOALm: Phenylacetate Coenzyme A Ligase, Mitochondrial | ATP + CoA + Phenylacetic acid -> AMP + Phenylacetyl-CoA + Diphosphate | mitochondria | - | - | -
PHACCOAGLYACm: Glycine N-phenylacetyltransferase | Glycine + Phenylacetyl-CoA <-> CoA + H+ + Phenylacetylglycine | mitochondria | 2.3.1.192, 2.3.1.13 | GLYAT | -
HMR_7628: L-Phenylalanine:Oxygen Oxidoreductase (Decarboxylating) | O2 + L-Phenylalanine -> 2-Phenylacetamide + CO2 + H2O | cytosol | - | PRDX6 or EPX or PXDN or PXDNL or LPO | -
HMR_7756: 2-Phenylacetamide Amidohydrolase | 2-Phenylacetamide + H2O -> Ammonium + Phenylacetic acid | cytosol | - | FAAH2 | -
r0548: Aldehyde:NADP+ oxidoreductase Phenylalanine metabolism EC:1.2.1.5 | H2O + NADP+ + Phenylacetaldehyde -> 2 H+ + NADPH + Phenylacetic acid | mitochondria | 1.2.1.19, 1.2.1.5 | ALDH3B1 or ALDH3A1 or ALDH3B2 or ALDH1A3 | -